Ubiquinone and other terpenoid-quinone biosynthesis in Lacticaseibacillus rhamnosus
Subsystem of Lactobacillus rhamnosus LOCK908 (Tjmoutinho/Lactobacillus), a genome-scale metabolic model of Lacticaseibacillus rhamnosus. It holds 7 reactions and 6 genes.
The model file names no subsystems; reactions are grouped by the subsystem or pathway that their identifiers have in BiGG, VMH, KEGG or MetaCyc, so a group may be only a fragment of its pathway.

1. L-Tyrosine:2-oxoglutarate aminotransferase, EC 2.6.1.1, 2.6.1.5, 2.6.1.57
   2-Oxoglutarate + L-Tyrosine <=> L-Glutamate + p-hydroxyphenylpyruvate  (cytosol)
   Genes: (1318634_._3_._peg_._1516 or 1318634_._3_._peg_._339) or (1318634_._3_._peg_._2185 or 1318634_._3_._peg_._810) or (1318634_._3_._peg_._1456 or 1318634_._3_._peg_._1467)

2. all-trans-octaprenyl-diphosphate:4-hydroxybenzoate 3-octaprenyltransferase, EC 2.5.1.-, 2.5.1.39
   4-Hydroxybenzoate + Farnesylfarnesylgeraniol => PPi + H+ + 3-Octaprenyl-4-hydroxybenzoate  (cytosol)

3. 3-octaprenyl-4-hydroxybenzoate carboxy-lyase, EC 4.1.1.-
   H+ + 3-Octaprenyl-4-hydroxybenzoate => CO2 + 2-Octaprenylphenol  (cytosol)

4. S-adenosyl-L-methionine:3-(all-trans-octaprenyl)benzene-1,2-diol 2-O-methyltransferase, EC 2.1.1.222
   S-Adenosyl-L-methionine + 2-Octaprenyl-6-hydroxyphenol => S-Adenosyl-homocysteine + H+ + 2-Octaprenyl-6-methoxyphenol  (cytosol)

5. rxn03397_c, EC 2.1.1.201
   S-Adenosyl-L-methionine + 2-Octaprenyl-6-methoxy-1,4-benzoquinone => S-Adenosyl-homocysteine + H+ + 2-Octaprenyl-3-methyl-6-methoxy-1,4-benzoquinone  (cytosol)

6. 2-Octaprenyl-3-methyl-6-methoxy-1,4-benzoquinone ,NADPH2:oxygen oxidoreductase, EC 1.14.13.-
   NADPH + O2 + H+ + 2-Octaprenyl-3-methyl-6-methoxy-1,4-benzoquinone => H2O + NADP + 2-Octaprenyl-3-methyl-5-hydroxy-6-methoxy-1,4-benzoquinone  (cytosol)

7. 3-demethylubiquinone-9 3-o-methyltransferase, EC 2.1.1.64
   S-Adenosyl-L-methionine + 2-Octaprenyl-3-methyl-5-hydroxy-6-methoxy-1,4-benzoquinone => S-Adenosyl-homocysteine + H+ + Ubiquinone-8  (cytosol)

Genes: 1318634_._3_._peg_._1516, 1318634_._3_._peg_._339, 1318634_._3_._peg_._2185, 1318634_._3_._peg_._810, 1318634_._3_._peg_._1456, 1318634_._3_._peg_._1467